A KEGG organism pathway
Organism: Achromobacter sp. JD417 (Prokaryotes > Bacteria > Betaproteobacteria > Achromobacter)
Derived from the reference map by orthology, which does not show that the pathway is active here.
Only part of this genome's gene assignments is listed here.

## Reaction sequence 1
Step 1: Sedoheptulose 7-phosphate <=> D-glycero-beta-D-manno-Heptose 7-phosphate (R05645, EC 5.3.1.28). Catalysed by D-sedoheptulose 7-phosphate isomerase: LN047_27020.
Step 2: D-glycero-beta-D-manno-Heptose 7-phosphate => D-glycero-beta-D-manno-Heptose 1,7-bisphosphate. ATP + D-glycero-beta-D-manno-Heptose 7-phosphate <=> ADP + D-glycero-beta-D-manno-Heptose 1,7-bisphosphate (R05646, EC 2.7.1.167). Catalysed by D-glycero-beta-D-manno-heptose-7-phosphate kinase: rfaE1 (LN047_07325).
Step 3: D-glycero-beta-D-manno-Heptose 1,7-bisphosphate => D-glycero-beta-D-manno-Heptose 1-phosphate. D-glycero-beta-D-manno-Heptose 1,7-bisphosphate + H2O <=> D-glycero-beta-D-manno-Heptose 1-phosphate + Orthophosphate (R05647, EC 3.1.3.82). Catalysed by D-glycero-D-manno-heptose 1,7-bisphosphate phosphatase: gmhB (LN047_04515).
Step 4: D-glycero-beta-D-manno-Heptose 1-phosphate => ADP-D-glycero-beta-D-manno-heptose. ATP + D-glycero-beta-D-manno-Heptose 1-phosphate <=> Diphosphate + ADP-D-glycero-beta-D-manno-heptose (R05644, EC 2.7.7.70). Catalysed by D-glycero-beta-D-manno-heptose 1-phosphate adenylyltransferase: LN047_02470.
Step 5: ADP-D-glycero-beta-D-manno-heptose <=> ADP-L-glycero-beta-D-manno-heptose (R05176, EC 5.1.3.20). Catalysed by ADP-L-glycero-D-manno-heptose 6-epimerase: rfaD (LN047_07330).

## Reaction sequence 2 (genes listed for only part of it)
Step 1: D-Ribulose 5-phosphate <=> D-Arabinose 5-phosphate. Reaction R01530.
Step 2: D-Arabinose 5-phosphate => 3-Deoxy-D-manno-octulosonate 8-phosphate. 3-Deoxy-D-manno-octulosonate 8-phosphate + Orthophosphate <=> Phosphoenolpyruvate + D-Arabinose 5-phosphate + H2O (R03254, EC 2.5.1.55). Catalysed by 2-dehydro-3-deoxyphosphooctonate aldolase (KDO 8-P synthase): kdsA (LN047_16540).
Step 3: 3-Deoxy-D-manno-octulosonate 8-phosphate => 3-Deoxy-D-manno-octulosonate. Reaction R03350.
Step 4: 3-Deoxy-D-manno-octulosonate => CMP-3-deoxy-D-manno-octulosonate. CTP + 3-Deoxy-D-manno-octulosonate <=> Diphosphate + CMP-3-deoxy-D-manno-octulosonate (R03351, EC 2.7.7.38). Catalysed by 3-deoxy-manno-octulosonate cytidylyltransferase (CMP-KDO synthetase): kdsB (LN047_16885).

## Reaction sequence 3 (genes listed for only part of it)
Step 1: D-Glucose 1-phosphate => dTDP-glucose. Reaction R02328.
Step 2: dTDP-glucose => dTDP-4-oxo-6-deoxy-D-glucose. dTDP-glucose <=> dTDP-4-oxo-6-deoxy-D-glucose + H2O (R06513, EC 4.2.1.46). Catalysed by dTDP-glucose 4,6-dehydratase: rfbB (LN047_27765).
Step 3: dTDP-4-oxo-6-deoxy-D-glucose <=> dTDP-4-dehydro-beta-L-rhamnose (R06514, EC 5.1.3.13). Catalysed by dTDP-4-dehydrorhamnose 3,5-epimerase: rfbC (LN047_27755).
Step 4: dTDP-4-dehydro-beta-L-rhamnose => dTDP-L-rhamnose. Reaction R02777.

## Reaction sequence 4 (genes listed for only part of it)
Step 1: Sedoheptulose 7-phosphate <=> D-glycero-alpha-D-manno-Heptose 7-phosphate (R09769, EC 5.3.1.28). Catalysed by D-sedoheptulose 7-phosphate isomerase: LN047_27020.
Step 2: D-glycero-alpha-D-manno-Heptose 7-phosphate => D-glycero-alpha-D-manno-Heptose 1,7-bisphosphate. Reaction R09770.
Step 3: D-glycero-alpha-D-manno-Heptose 1,7-bisphosphate => D-glycero-alpha-D-manno-Heptose 1-phosphate. D-glycero-alpha-D-manno-Heptose 1,7-bisphosphate + H2O <=> D-glycero-alpha-D-manno-Heptose 1-phosphate + Orthophosphate (R09771, EC 3.1.3.83). Catalysed by D-glycero-D-manno-heptose 1,7-bisphosphate phosphatase: gmhB.
Step 4: D-glycero-alpha-D-manno-Heptose 1-phosphate => GDP-D-glycero-alpha-D-manno-heptose. Reaction R09772.

## Reaction sequence 5 (genes listed for only part of it)
Step 1: D-Glucose 1-phosphate <=> CDP-glucose. CTP + D-Glucose 1-phosphate <=> Diphosphate + CDP-glucose (R00956, EC 2.7.7.33). Catalysed by glucose-1-phosphate cytidylyltransferase: rfbF (LN047_11040).
Step 2: CDP-glucose => CDP-4-dehydro-6-deoxy-D-glucose. CDP-glucose <=> CDP-4-dehydro-6-deoxy-D-glucose + H2O (R02426, EC 4.2.1.45). Catalysed by CDP-glucose 4,6-dehydratase: rfbG (LN047_11035).
Step 3: CDP-4-dehydro-6-deoxy-D-glucose => CDP-4-dehydro-3,6-dideoxy-D-glucose. Reaction R03391 or R03392.
Step 4: CDP-4-dehydro-3,6-dideoxy-D-glucose => CDP-abequose. Reaction R08711.

## Further reactions
- UDP-2-acetamido-2,6-dideoxy-beta-L-talose <=> UDP-N-acetyl-beta-L-fucosamine (R10676, EC 5.1.3.28). Catalysed by UDP-N-acetyl-L-fucosamine synthase: wecB (LN047_27685).
- GDP-mannose => GDP-4-dehydro-6-deoxy-D-mannose. GDP-mannose <=> GDP-4-dehydro-6-deoxy-D-mannose + H2O (R00888, EC 4.2.1.47). Catalysed by GDPmannose 4,6-dehydratase: gmd (LN047_18195).
- UDP-N-acetyl-alpha-D-glucosamine <=> UDP-N-acetyl-D-mannosamine (R00420, EC 5.1.3.14). Catalysed by UDP-N-acetylglucosamine 2-epimerase (non-hydrolysing): wecB (LN047_07220).
- D-Mannose 1-phosphate <=> GDP-mannose. GTP + D-Mannose 1-phosphate <=> Diphosphate + GDP-mannose (R00885, EC 2.7.7.13). Catalysed by mannose-1-phosphate guanylyltransferase / mannose-6-phosphate isomerase: LN047_18185.
- D-Glucose 1-phosphate <=> UDP-glucose. UTP + D-Glucose 1-phosphate <=> Diphosphate + UDP-glucose (R00289, EC 2.7.7.9). Catalysed by UTP--glucose-1-phosphate uridylyltransferase: galU (LN047_05110), galU (LN047_18945).
- N-Acetyl-alpha-D-glucosamine 1-phosphate => UDP-N-acetyl-alpha-D-glucosamine. UTP + N-Acetyl-alpha-D-glucosamine 1-phosphate <=> Diphosphate + UDP-N-acetyl-alpha-D-glucosamine (R00416, EC 2.7.7.23). Catalysed by bifunctional UDP-N-acetylglucosamine pyrophosphorylase / glucosamine-1-phosphate N-acetyltransferase: glmU (LN047_01110).

This pathway is O-Antigen nucleotide sugar biosynthesis - Achromobacter sp. JD417.
KEGG pathway achj00541
Class: Metabolism > Glycan biosynthesis and metabolism

## Modules complete in this genome
- CMP-KDO biosynthesis, ribulose-5P => CMP-KDO (M00063)
- ADP-LDmanHep biosynthesis, sedoheptulose-7P => ADP-LDmanHep (M00064)
- dTDP-L-Rha biosynthesis, Glc-1P => dTDP-L-Rha (M00793)
